AGORA2 Clostridium beijerinckii NCIMB 8052: Histidine metabolism
Organism: Clostridium beijerinckii NCIMB 8052
13 reactions and 14 genes.

1. ATP phosphoribosyltransferase, EC 2.4.2.17
   ATP + 5-Phospho-alpha-D-ribose 1-diphosphate => Diphosphate + 1-(5-Phosphoribosyl)-ATP  (cytosol)
   Genes: 290402.41.1351_2.peg
   MetaNetX MNXR68424

2. phosphoribosyl-ATP pyrophosphatase, EC 3.6.1.31
   H2O + 1-(5-Phosphoribosyl)-ATP => H+ + Diphosphate + 1-(5-Phosphoribosyl)-AMP  (cytosol)
   Genes: 290402.41.1360_4.peg
   MetaNetX MNXR4426

3. phosphoribosyl-AMP cyclohydrolase, EC 3.5.4.19
   H2O + 1-(5-Phosphoribosyl)-AMP => 1-(5-Phosphoribosyl)-5-[(5-phosphoribosylamino)methylideneamino]imidazole-4-carboxamide  (cytosol)
   Genes: 290402.41.1359_5.peg
   MetaNetX MNXR4424

4. 1-(5-phosphoribosyl)-5-[(5-phosphoribosylamino)methylideneamino)imidazole-4-carboxamide isomerase, EC 5.3.1.16
   1-(5-Phosphoribosyl)-5-[(5-phosphoribosylamino)methylideneamino]imidazole-4-carboxamide <=> 5-[(5-phospho-1-deoxyribulos-1-ylamino)methylideneamino]-1-(5-phosphoribosyl)imidazole-4-carboxamide  (cytosol)
   Genes: 290402.41.1357_6.peg
   MetaNetX MNXR4439

5. Imidazole-glycerol-3-phosphate synthase, EC 2.4.2.-
   L-glutamine + 5-[(5-phospho-1-deoxyribulos-1-ylamino)methylideneamino]-1-(5-phosphoribosyl)imidazole-4-carboxamide => 5-Amino-1-(5-Phospho-D-ribosyl)imidazole-4-carboxamide + D-erythro-1-(Imidazol-4-yl)glycerol 3-phosphate + L-glutamate + H+  (cytosol)
   Genes: 290402.41.1356_7.peg
   MetaNetX MNXR31741

6. imidazoleglycerol-phosphate dehydratase, EC 4.2.1.19
   D-erythro-1-(Imidazol-4-yl)glycerol 3-phosphate => H2O + 3-(Imidazol-4-yl)-2-oxopropyl phosphate  (cytosol)
   Genes: 290402.41.1355_8.peg
   MetaNetX MNXR3090

7. Histidinol-phosphate aminotransferase (EC 2.6.1.9)
   2-Oxoglutarate + L-Histidinol phosphate <=> L-glutamate + 3-(Imidazol-4-yl)-2-oxopropyl phosphate  (cytosol)
   Genes: 290402.41.1354_9.peg or 290402.41.1870_9.peg
   MetaNetX MNXR31722

8. formimidoylglutamase, EC 3.5.3.8
   N-Formimidoyl-L-glutamate + H2O + H+ => Formamide + L-glutamate  (cytosol)
   Genes: g.689.peg.172
   MetaNetX MNXR33152

9. histidinol-phosphatase, EC 3.1.3.15
   H2O + L-Histidinol phosphate => L-Histidinol + phosphate  (cytosol)
   Genes: 290402.41.2172_11.peg
   MetaNetX MNXR2969

10. histidinol dehydrogenase, EC 1.1.1.23
   H2O + L-Histidinol + 2 NAD+ => 3 H+ + L-histidine + 2 NADH  (cytosol)
   Genes: 290402.41.1353_15.peg
   MetaNetX MNXR2968

11. L-histidinol:NAD+ oxidoreductase
   L-Histidinol + NAD+ <=> H+ + L-Histidinal + NADH  (cytosol)
   Genes: g.689.peg.431 or g.689.peg.431
   MetaNetX MNXR58251

12. L-histidinal:NAD+ oxidoreductase
   H2O + L-Histidinal + NAD+ => 2 H+ + L-histidine + NADH  (cytosol)
   Genes: g.689.peg.431 or g.689.peg.431
   MetaNetX MNXR59227

13. Imidazole Acetaldeyde Dehydrogenase, EC 1.2.1.3
   H2O + imidazole-4-acetaldehyde + NAD+ => 2 H+ + imidazol-4-ylacetate + NADH  (cytosol)
   Genes: g.689.peg.1637 or g.689.peg.5066
   Rhea 31062; KEGG R04065; MetaNetX MNXR95745

Genes: 290402.41.1351_2.peg, g.689.peg.172, 290402.41.1353_15.peg, g.689.peg.431, 290402.41.2172_11.peg, 290402.41.1354_9.peg, 290402.41.1870_9.peg, 290402.41.1356_7.peg, 290402.41.1355_8.peg, g.689.peg.1637, g.689.peg.5066, 290402.41.1359_5.peg, 290402.41.1360_4.peg, 290402.41.1357_6.peg